Fructose and mannose metabolism in an organism or community that the file does not name
Subsystem of SRR9206461.asm1 (Gibbons-Lab/2021_microbiome_course_data), a genome-scale metabolic model of an organism or community that the file does not name. It holds 6 reactions and 4 genes.
The model file names no subsystems; reactions are grouped by the subsystem or pathway that their identifiers have in BiGG, VMH, KEGG or MetaCyc, so a group may be only a fragment of its pathway.

1. A6PAG
   ATP + D-Galactose => ADP + D-Galactose 6-phosphate + H+  (cytosol)

2. CD6P
   CTP + D-Fructose 6-phosphate => CDP + D-Fructose 1,6-bisphosphate + H+  (cytosol)
   Genes: k141_59_118

3. D Fructose 1 phosphate D glyceraldehyde 3 phosphate lyase (FBA2), EC 4.1.2.13
   D-Fructose 1-phosphate <=> Dihydroxyacetone phosphate + D-Glyceraldehyde  (cytosol)
   Genes: k141_37_293
   Rhea 30851, 30852; KEGG R02568; MetaNetX MNXR99460

4. ID6P
   D-Fructose 6-phosphate + ITP => D-Fructose 1,6-bisphosphate + H+ + IDP  (cytosol)
   Genes: k141_59_118

5. Mannose 1 phosphate guanylyltransferase (MAN1PT), EC 2.7.7.13
   GTP + H+ + D-Mannose 1-phosphate => GDP-D-mannose + Diphosphate  (cytosol)
   Genes: k141_14_59 or k141_50_1
   Rhea 15229, 15230; KEGG R00885; MetaNetX MNXR101375

6. UTP:D-fructose-6-phosphate 1-phosphotransferase EC:2.7.1.11 (r0191)
   D-Fructose 6-phosphate + UTP => D-Fructose 1,6-bisphosphate + H+ + UDP  (cytosol)
   Genes: k141_59_118
   MetaNetX MNXR105312